Propanoate metabolism in Streptococcus mutans W6
Subsystem of AGORA2 Streptococcus mutans W6, a genome-scale metabolic model of Streptococcus mutans W6, version 2.01. It holds 9 reactions and 16 genes.

1. 2-Hydroxybutyrate:NAD+ Oxidoreductase, EC 1.1.1.27
   2-Hydroxybutyrate + NAD+ <=> 2-Oxobutanoate + H+ + NADH  (cytosol)
   Genes: SMU78_RS07290 or I6L88_RS03870

2. 2-Oxobutanoate formate lyase, EC 2.3.1.54
   2-Oxobutanoate + CoA => Formate + Propanoyl-CoA  (cytosol)
   Genes: SMU78_RS05820 or SMU78_RS01360

3. Phosphate acetyltransferase, EC 2.3.1.8
   phosphate + Propanoyl-CoA => CoA + Propanoyl phosphate  (cytosol)
   Genes: WP_002265025.1 or SMU78_RS00575

4. Propionate kinase, EC 2.7.2.1
   ADP + Propanoyl phosphate <=> ATP + Propionate  (cytosol)
   Genes: SMU78_RS02035 or SMU78_RS01795 or WP_002265895.1 or WP_002277691.1

5. S 2 Methyl 3 oxopropanoyl CoA pyruvate carboxyltransferase
   (S)-methylmalonyl-CoA(5-) + Pyruvate <=> Oxaloacetate + Propanoyl-CoA  (cytosol)
   Genes: WP_002277671.1 or SMU78_RS09610

6. Malonyl CoA pyruvate carboxytransferase
   Malonyl-CoA + Pyruvate <=> Acetyl-CoA + Oxaloacetate  (cytosol)
   Genes: SMU78_RS09610 or WP_002277671.1

7. Acetoacetyl Coenzyme A:Acetate Coa-Transferase, EC 6.2.1.16
   Acetoacetate + ATP + CoA => Acetoacetyl-CoA + AMP + Diphosphate  (cytosol)
   Genes: unknown gene and SMU78_RS08545

8. ATP:branched-chain-fatty-acid 1-phosphotransferase
   ATP + H+ + Isobutyrate, 2-Methylpropanoate <=> 2-Methylpropanoyl phosphate + ADP  (cytosol)
   Genes: WP_002264078.1

9. 3-Oxopropanoate:NADP+ oxidoreductase (decarboxylating, CoA-acetylating)
   CoA + 3-oxopropanoate + NADP+ <=> H+ + Malonyl-CoA + NADPH  (cytosol)
   Genes: WP_002264294.1 or SMU78_RS03170